A KEGG organism pathway
Organism: Pseudomonas sp. W03 (Prokaryotes > Bacteria > other Gammaproteobacteria > Pseudomonas) (part 2 of 3)
Genes are placed on KEGG's reference pathway by orthology. The organism may not use every step.

[Reaction sequence 17 (genes listed for only part of it)]
Step 5: L-Pipecolate <=> (S)-2,3,4,5-Tetrahydropyridine-2-carboxylate. (S)-2,3,4,5-Tetrahydropyridine-2-carboxylate <=> L-Pipecolate (R08414). Catalysed by L-pipecolate oxidase: SD196_24235.
Step 6: (S)-2,3,4,5-Tetrahydropyridine-2-carboxylate => L-2-Aminoadipate 6-semialdehyde. Reaction R02317. No gene is listed for this step.
Step 7: L-2-Aminoadipate 6-semialdehyde <=> L-2-Aminoadipate (R13037). Catalysed by L-aminoadipate-semialdehyde dehydrogenase: SD196_24240.
Step 8: L-2-Aminoadipate <=> 2-Oxoadipate. Reaction R01939. No gene is listed for this step.
Step 9: 2-Oxoadipate <=> (R)-2-Hydroxyglutarate. Reaction R13011. No gene is listed for this step.
Step 10: (R)-2-Hydroxyglutarate <=> 2-Oxoglutarate. Reaction R13036. No gene is listed for this step.
Step 11: 2-Oxoglutarate <=> Succinate. Reaction R12216 (glaH), as in step 5 of reaction sequence 1.

[Reaction sequence 18 (genes listed for only part of it)]
Step 1: Nitrate <=> Nitrite. Reaction R00798 (SD196_21630, narH, SD196_10790, narI, napA, SD196_09645), as in step 1 of reaction sequence 9.
Alternative to step 1: Nitrate => Nitrite. 2 Ferrocytochrome + Nitrate <=> 2 Ferricytochrome + Nitrite + H2O (R03071, EC 1.9.6.1). Catalysed by nitrate reductase (cytochrome): napA.
Step 2: Nitrite <=> Nitric oxide. Nitric oxide + H2O + Ferricytochrome c <=> Nitrite + Ferrocytochrome c + H+ (R00783, EC 1.7.2.1). Catalysed by nitrite reductase (NO-forming): nirK (SD196_27005). Alternatively: Nitric oxide + H2O + Oxidized azurin <=> Nitrite + Reduced azurin + H+ (R00785, EC 1.7.2.1). Catalysed by nitrite reductase (NO-forming): nirK.
Step 3: Nitric oxide <=> Nitrous oxide. 2 Nitric oxide + 2 Ferrocytochrome c + 2 H+ <=> Nitrous oxide + 2 Ferricytochrome c + H2O (R00294, EC 1.7.2.5). Catalysed by nitric oxide reductase subunit C: SD196_27045; nitric oxide reductase subunit B: SD196_27040.
Step 4: Nitrous oxide <=> Nitrogen. Reaction R02804. No gene is listed for this step.

[Reaction sequence 19 (genes listed for only part of it)]
Step 1: S,S-Dimethyl-beta-propiothetin <=> 3-(Methylthio)propanoate. Reaction R10333. No gene is listed for this step.
Step 2: 3-(Methylthio)propanoate <=> 3-(Methylthio)propanoyl-CoA. ATP + 3-(Methylthio)propanoate + CoA <=> AMP + Diphosphate + 3-(Methylthio)propanoyl-CoA (R10820, EC 6.2.1.44). Catalysed by 3-(methylthio)propionyl---CoA ligase: SD196_09405.
Step 3: 3-(Methylthio)propanoyl-CoA <=> 3-(Methylthio)acryloyl-CoA. 3-(Methylthio)propanoyl-CoA + Acceptor <=> 3-(Methylthio)acryloyl-CoA + Reduced acceptor (R11130, EC 1.3.99.41). Catalysed by 3-(methylsulfanyl)propanoyl-CoA dehydrogenase: SD196_02445, SD196_02455, SD196_02460, SD196_07635, SD196_14415, SD196_25615.
Step 4: 3-(Methylthio)acryloyl-CoA <=> Methanethiol + Acetaldehyde. Reaction R10936. No gene is listed for this step.

[Further reactions]
Acetyl-CoA <=> Malonyl-CoA. ATP + Acetyl-CoA + HCO3- <=> ADP + Orthophosphate + Malonyl-CoA (R00742, EC 6.4.1.2). Catalysed by acetyl-CoA carboxylase, biotin carboxylase subunit: SD196_02395, accC (SD196_23995); acetyl-CoA carboxylase carboxyl transferase subunit alpha: accA (SD196_20490); acetyl-CoA carboxylase carboxyl transferase subunit beta: accD (SD196_19235); acetyl-CoA carboxylase biotin carboxyl carrier protein: SD196_02390, accB (SD196_23990).
3-Hydroxypropionyl-CoA <=> Propenoyl-CoA. 3-Hydroxypropionyl-CoA <=> Propenoyl-CoA + H2O (R03045, EC 4.2.1.17). Catalysed by enoyl-CoA hydratase: paaF; 3-hydroxyacyl-CoA dehydrogenase / enoyl-CoA hydratase / 3-hydroxybutyryl-CoA epimerase: SD196_10570; 3-hydroxyacyl-CoA dehydrogenase / enoyl-CoA hydratase / 3-hydroxybutyryl-CoA epimerase / enoyl-CoA isomerase: fadB.
Propenoyl-CoA <=> Propanoyl-CoA. Propanoyl-CoA + NADP+ <=> Propenoyl-CoA + NADPH + H+ (R00919, EC 1.3.1.-). Catalysed by acrylyl-CoA reductase (NADPH): SD196_11055.
Homoisocitrate <=> 2-Oxoadipate. Homoisocitrate + NAD+ <=> 2-Oxoadipate + CO2 + NADH + H+ (R01934, EC 1.1.1.87). Catalysed by homoisocitrate dehydrogenase: SD196_22920.
(R)-3-Hydroxybutanoyl-CoA <=> Crotonoyl-CoA. (R)-3-Hydroxybutanoyl-CoA <=> Crotonoyl-CoA + H2O (R03027, EC 4.2.1.55). Catalysed by 3-hydroxybutyryl-CoA dehydratase: SD196_07305.
Oxaloacetate + Acetyl-CoA <=> Citrate. Citrate + CoA <=> Acetyl-CoA + H2O + Oxaloacetate (R00351, EC 2.3.3.1, 2.3.3.5). Catalysed by citrate synthase: gltA (SD196_16640), SD196_17215; 2-methylcitrate synthase: prpC.
Isocitrate <=> Oxalosuccinate. Isocitrate + NADP+ <=> Oxalosuccinate + NADPH + H+ (R01899, EC 1.1.1.42). Catalysed by isocitrate dehydrogenase: icd, SD196_16335.
Oxalosuccinate <=> 2-Oxoglutarate. Oxalosuccinate <=> 2-Oxoglutarate + CO2 (R00268, EC 1.1.1.42). Catalysed by isocitrate dehydrogenase: icd, SD196_16335.
2-Oxoglutarate <=> L-Glutamate. L-Glutamate + NADP+ + H2O <=> 2-Oxoglutarate + Ammonia + NADPH + H+ (R00248, EC 1.4.1.13, 1.4.1.4). Catalysed by glutamate dehydrogenase (NADP+): gdhA (SD196_04345); glutamate synthase (NADPH) large chain: gltB (SD196_24850); glutamate synthase (NADPH) small chain: SD196_24845.
trans-3-Hydroxycinnamate <=> trans-2,3-Dihydroxycinnamate. trans-3-Hydroxycinnamate + Oxygen + NADH + H+ <=> trans-2,3-Dihydroxycinnamate + H2O + NAD+ (R06787, EC 1.14.13.127). Catalysed by 3-(3-hydroxy-phenyl)propionate hydroxylase: SD196_12120.
Acetate <=> Acetyl-CoA. ATP + Acetate + CoA <=> AMP + Diphosphate + Acetyl-CoA (R00235, EC 6.2.1.1). Catalysed by acetyl-CoA synthetase: acs (SD196_08535), SD196_15850, acs (SD196_23190).
10-Formyltetrahydrofolate <=> 5,10-Methenyltetrahydrofolate. 5,10-Methenyltetrahydrofolate + H2O <=> 10-Formyltetrahydrofolate + H+ (R01655, EC 3.5.4.9). Catalysed by methylenetetrahydrofolate dehydrogenase (NADP+) / methenyltetrahydrofolate cyclohydrolase: folD (SD196_10885).
5,10-Methenyltetrahydrofolate <=> 5,10-Methylenetetrahydrofolate. 5,10-Methylenetetrahydrofolate + NADP+ <=> 5,10-Methenyltetrahydrofolate + NADPH (R01220, EC 1.5.1.5). Catalysed by methylenetetrahydrofolate dehydrogenase (NADP+) / methenyltetrahydrofolate cyclohydrolase: folD.
5,10-Methylenetetrahydrofolate <=> 5-Methyltetrahydrofolate. 5-Methyltetrahydrofolate + NAD+ <=> 5,10-Methylenetetrahydrofolate + NADH + H+ (R07168, EC 1.5.1.54). Catalysed by methylenetetrahydrofolate reductase (NADH): metF (SD196_25040).
5-Aminopentanal <=> 5-Aminopentanoate. 5-Aminopentanal + NAD+ + H2O <=> 5-Aminopentanoate + NADH + H+ (R12215, EC 1.2.1.19). Catalysed by aminobutyraldehyde dehydrogenase: SD196_10515, SD196_20890, SD196_20915.
(2R)-3-Sulfolactate <=> 3-Sulfopyruvate. (2R)-3-Sulfolactate + NAD+ <=> 3-Sulfopyruvate + NADH + H+ (R07136, EC 1.1.1.37). Catalysed by malate dehydrogenase: SD196_05965.
L-Aspartate <=> 4-Phospho-L-aspartate. ATP + L-Aspartate <=> ADP + 4-Phospho-L-aspartate (R00480, EC 2.7.2.4). Catalysed by aspartate kinase: SD196_08620.
4-Phospho-L-aspartate <=> L-Aspartate 4-semialdehyde. L-Aspartate 4-semialdehyde + Orthophosphate + NADP+ <=> 4-Phospho-L-aspartate + NADPH + H+ (R02291, EC 1.2.1.11). Catalysed by aspartate-semialdehyde dehydrogenase: asd (SD196_19265).
3-Oxopropanoate <=> Acetyl-CoA. 3-Oxopropanoate + CoA + NAD+ <=> Acetyl-CoA + CO2 + NADH + H+ (R00705, EC 1.2.1.18, 1.2.1.27). Catalysed by malonate-semialdehyde dehydrogenase (acetylating) / methylmalonate-semialdehyde dehydrogenase: SD196_00620, SD196_11475.
3-Oxopropanoate <=> Acetyl-CoA. 3-Oxopropanoate + CoA + NADP+ <=> Acetyl-CoA + CO2 + NADPH + H+ (R00706, EC 1.2.1.18). Catalysed by malonate-semialdehyde dehydrogenase (acetylating) / methylmalonate-semialdehyde dehydrogenase: SD196_00620, SD196_11475.
Oxaloacetate <=> Phosphoenolpyruvate. ATP + Oxaloacetate <=> ADP + Phosphoenolpyruvate + CO2 (R00341, EC 4.1.1.49). Catalysed by phosphoenolpyruvate carboxykinase (ATP): SD196_25645.
(S)-Malate <=> Pyruvate + CO2. (S)-Malate + NADP+ <=> Pyruvate + CO2 + NADPH + H+ (R00216, EC 1.1.1.40). Catalysed by malate dehydrogenase (oxaloacetate-decarboxylating)(NADP+): SD196_02195.
Nitrate <=> Nitrite. Nitrate + Hydroquinone <=> Nitrite + Quinone + H2O (R09497, EC 1.7.5.1). Catalysed by nitrate reductase / nitrite oxidoreductase, alpha subunit: SD196_21630; nitrate reductase / nitrite oxidoreductase, beta subunit: narH; nitrate reductase gamma subunit: narI.
Thiosulfate <=> Tetrathionate. 2 Thiosulfate + 2 Ferricytochrome c <=> Tetrathionate + 2 Ferrocytochrome c (R00029, EC 1.8.2.2). Catalysed by thiosulfate dehydrogenase: SD196_12555.
Thiosulfate <=> Sulfate. Thiosulfate + 5 H2O + 8 Ferricytochrome c <=> 2 Sulfate + 8 Ferrocytochrome c + 10 H+ (R10151). Catalysed by sulfur-oxidizing protein SoxY: SD196_14190.
Acetaldehyde <=> Acetate. Acetaldehyde + NAD+ + H2O <=> Acetate + NADH + H+ (R00710, EC 1.2.1.3). Catalysed by aldehyde dehydrogenase (NAD+): SD196_27185.
Acetaldehyde <=> Acetate. Acetaldehyde + NADP+ + H2O <=> Acetate + NADPH + H+ (R00711, EC 1.2.1.-). Catalysed by aldehyde dehydrogenase: SD196_04035, SD196_14205.
Glycolate <=> Glyoxylate. Glycolate + NADP+ <=> Glyoxylate + NADPH + H+ (R00465, EC 1.1.1.79). Catalysed by glyoxylate/hydroxypyruvate/2-ketogluconate reductase: SD196_21855.
Glycolate <=> Glyoxylate. Glycolate + Oxygen <=> Glyoxylate + Hydrogen peroxide (R00475, EC 1.1.3.15). Catalysed by glycolate dehydrogenase FAD-linked subunit: glcD (SD196_19720); glycolate dehydrogenase FAD-binding subunit: glcE (SD196_19725); glycolate dehydrogenase iron-sulfur subunit: glcF (SD196_19730).
Glycolate <=> Glyoxylate. Glycolate + Acceptor <=> Glyoxylate + Reduced acceptor (R00476, EC 1.1.99.14). Catalysed by glycolate dehydrogenase FAD-linked subunit: glcD; glycolate dehydrogenase FAD-binding subunit: glcE; glycolate dehydrogenase iron-sulfur subunit: glcF.
Glycolate <=> Glyoxylate. Glycolate + NAD+ <=> Glyoxylate + NADH + H+ (R00717, EC 1.1.1.29). Catalysed by glycerate dehydrogenase: SD196_13060, SD196_22220.
Succinate <=> Succinyl-CoA. Succinyl-CoA + Acetate <=> Acetyl-CoA + Succinate (R10343, EC 2.8.3.18). Catalysed by succinyl-CoA:acetate CoA-transferase: SD196_00480.
Fumarate + Acetoacetate <=> 4-Fumarylacetoacetate. Acetoacetate + Fumarate <=> 4-Fumarylacetoacetate + H2O (R01364, EC 3.7.1.2). Catalysed by fumarylacetoacetase: fahA (SD196_15335).
(S)-Malate <=> Glyoxylate. (S)-Malate + CoA <=> Acetyl-CoA + H2O + Glyoxylate (R00472, EC 2.3.3.9). Catalysed by malate synthase: SD196_02335.
Pyruvate <=> Phosphoenolpyruvate. ATP + Pyruvate <=> ADP + Phosphoenolpyruvate (R00200, EC 2.7.1.40). Catalysed by pyruvate kinase: pyk (SD196_09800), pyk (SD196_22435).
Phosphonoacetaldehyde <=> Acetaldehyde. Phosphonoacetaldehyde + H2O <=> Acetaldehyde + Orthophosphate (R00747, EC 3.11.1.1). Catalysed by phosphonoacetaldehyde hydrolase: SD196_11315, SD196_12580.
Pyruvate <=> Acetyl-CoA. Pyruvate + CoA + NAD+ <=> Acetyl-CoA + CO2 + NADH + H+ (R00209, EC 1.2.1.104). Catalysed by pyruvate dehydrogenase E1 component: aceE (SD196_17505), aceE (SD196_24750); dihydrolipoyl dehydrogenase: lpdA (SD196_11630), lpdA (SD196_15735), lpdA (SD196_16605); pyruvate dehydrogenase E2 component (dihydrolipoyllysine-residue acetyltransferase): aceF (SD196_17510), aceF (SD196_24755).
Succinate semialdehyde <=> Succinate. Succinate semialdehyde + NAD+ + H2O <=> Succinate + NADH + H+ (R00713, EC 1.2.1.16, 1.2.1.24). Catalysed by succinate-semialdehyde dehydrogenase / glutarate-semialdehyde dehydrogenase: gabD; succinate-semialdehyde dehydrogenase: SD196_15995.
Succinate semialdehyde <=> Succinate. Succinate semialdehyde + NADP+ + H2O <=> Succinate + NADPH + H+ (R00714, EC 1.2.1.16, 1.2.1.79). Catalysed by succinate-semialdehyde dehydrogenase / glutarate-semialdehyde dehydrogenase: gabD; succinate-semialdehyde dehydrogenase: SD196_15995.
(S)-3-Hydroxybutanoyl-CoA <=> Acetoacetyl-CoA. (S)-3-Hydroxybutanoyl-CoA + NADP+ <=> Acetoacetyl-CoA + NADPH + H+ (R01976, EC 1.1.1.157). Catalysed by 3-hydroxybutyryl-CoA dehydrogenase: SD196_00285, paaH.
4-Methylcatechol <=> 3-Methyl-cis,cis-hexadienedioate. 4-Methylcatechol + Oxygen <=> 3-Methyl-cis,cis-hexadienedioate (R05299, EC 1.13.11.1). Catalysed by catechol 1,2-dioxygenase: catA.
3-Methyl-cis,cis-hexadienedioate <=> 3-Methylmuconolactone (R09229, EC 5.5.1.1). Catalysed by muconate cycloisomerase: SD196_16120.
L-Glutamate <=> L-Glutamine. 2 L-Glutamate + NADP+ <=> L-Glutamine + 2-Oxoglutarate + NADPH + H+ (R00114, EC 1.4.1.13). Catalysed by glutamate synthase (NADPH) large chain: gltB; glutamate synthase (NADPH) small chain: SD196_24845.
L-Glutamate <=> 2-Oxoglutarate. L-Glutamate + NAD+ + H2O <=> 2-Oxoglutarate + Ammonia + NADH + H+ (R00243, EC 1.4.1.2). Catalysed by glutamate dehydrogenase: SD196_19055.
2-Oxoglutarate <=> Succinyl-CoA. 2-Oxoglutarate + CoA + NAD+ <=> Succinyl-CoA + CO2 + NADH + H+ (R08549, EC 1.2.1.105). Catalysed by 2-oxoglutarate dehydrogenase E1 component: SD196_16615; dihydrolipoyl dehydrogenase: lpdA; 2-oxoglutarate dehydrogenase E2 component (dihydrolipoamide succinyltransferase): odhB (SD196_16610).
4-Aminobutanoate <=> Succinate semialdehyde. 4-Aminobutanoate + 2-Oxoglutarate <=> Succinate semialdehyde + L-Glutamate (R01648, EC 2.6.1.19). Catalysed by 5-aminovalerate/4-aminobutyrate aminotransferase: gabT.
L-Glutamate <=> L-Glutamyl-tRNA(Glu). tRNA(Glu) + L-Glutamate + ATP <=> L-Glutamyl-tRNA(Glu) + Diphosphate + AMP (R05578, EC 6.1.1.17). Catalysed by glutamyl-tRNA synthetase: gltX (SD196_19375).
L-Glutamyl-tRNA(Glu) <=> (S)-4-Amino-5-oxopentanoate. L-Glutamyl-tRNA(Glu) + NADPH + H+ <=> (S)-4-Amino-5-oxopentanoate + tRNA(Glu) + NADP+ (R04109, EC 1.2.1.70). Catalysed by glutamyl-tRNA reductase: hemA (SD196_22740).
(S)-4-Amino-5-oxopentanoate <=> 5-Aminolevulinate. 5-Aminolevulinate <=> (S)-4-Amino-5-oxopentanoate (R02272, EC 5.4.3.8). Catalysed by glutamate-1-semialdehyde 2,1-aminomutase: hemL (SD196_03665), SD196_27105.
5-Aminolevulinate <=> Porphobilinogen. 2 5-Aminolevulinate <=> Porphobilinogen + 2 H2O (R00036, EC 4.2.1.24). Catalysed by porphobilinogen synthase: hemB (SD196_01415).
Porphobilinogen <=> Hydroxymethylbilane. 4 Porphobilinogen + H2O <=> Hydroxymethylbilane + 4 Ammonia (R00084, EC 2.5.1.61). Catalysed by hydroxymethylbilane synthase: hemC (SD196_01325).
Hydroxymethylbilane <=> Uroporphyrinogen III. Hydroxymethylbilane <=> Uroporphyrinogen III + H2O (R03165, EC 4.2.1.75). Catalysed by uroporphyrinogen-III synthase: SD196_01330.
Uroporphyrinogen III <=> Precorrin 2. 2 S-Adenosyl-L-methionine + Uroporphyrinogen III <=> 2 S-Adenosyl-L-homocysteine + Precorrin 2 (R03194, EC 2.1.1.107). Catalysed by uroporphyrin-III C-methyltransferase / precorrin-2 dehydrogenase / sirohydrochlorin ferrochelatase: cysG (SD196_16270); uroporphyrin-III C-methyltransferase: cobA (SD196_10785); uroporphyrin-III C-methyltransferase: SD196_01335.
Precorrin 2 <=> Sirohydrochlorin. Precorrin 2 + NAD+ <=> Sirohydrochlorin + NADH + H+ (R03947, EC 1.3.1.76). Catalysed by uroporphyrin-III C-methyltransferase / precorrin-2 dehydrogenase / sirohydrochlorin ferrochelatase: cysG.
Isocitrate <=> Glyoxylate. Isocitrate <=> Succinate + Glyoxylate (R00479, EC 4.1.3.1). Catalysed by isocitrate/methylisocitrate lyase: SD196_16380.
3-Phospho-D-glycerate <=> 3-Phosphonooxypyruvate. 3-Phospho-D-glycerate + NAD+ <=> 3-Phosphonooxypyruvate + NADH + H+ (R01513, EC 1.1.1.95). Catalysed by D-3-phosphoglycerate dehydrogenase / 2-oxoglutarate reductase: serA (SD196_25855).
D-Glyceraldehyde 3-phosphate <=> 3-Phospho-D-glycerate. D-Glyceraldehyde 3-phosphate + NADP+ + H2O <=> 3-Phospho-D-glycerate + NADPH + H+ (R01058, EC 1.2.1.9). Catalysed by glyceraldehyde-3-phosphate dehydrogenase (NADP+): SD196_15360.
D-Ribose 5-phosphate <=> 5-Phospho-alpha-D-ribose 1-diphosphate. ATP + D-Ribose 5-phosphate <=> AMP + 5-Phospho-alpha-D-ribose 1-diphosphate (R01049, EC 2.7.6.1). Catalysed by ribose-phosphate pyrophosphokinase: SD196_22770.
N6-Hydroxy-L-lysine <=> N6-Acetyl-N6-hydroxy-L-lysine. Acetyl-CoA + N6-Hydroxy-L-lysine <=> CoA + N6-Acetyl-N6-hydroxy-L-lysine (R03168, EC 2.3.1.102). Catalysed by acetyl CoA:N6-hydroxylysine acetyl transferase: SD196_11750.
L-Serine <=> O-Acetyl-L-serine. L-Serine + Acetyl-CoA <=> O-Acetyl-L-serine + CoA (R00586, EC 2.3.1.30). Catalysed by serine O-acetyltransferase: cysE (SD196_21315).
Hydrogen sulfide + O-Acetyl-L-serine <=> Acetate + L-Cysteine. O-Acetyl-L-serine + Hydrogen sulfide <=> L-Cysteine + Acetate (R00897, EC 2.5.1.47). Catalysed by cysteine synthase: cysK (SD196_20060).
L-Serine <=> 5,10-Methylenetetrahydromethanopterin. L-Serine + 5,6,7,8-Tetrahydromethanopterin <=> 5,10-Methylenetetrahydromethanopterin + Glycine + H2O (R09099, EC 2.1.2.1). Catalysed by glycine hydroxymethyltransferase: glyA.
2-Phospho-D-glycerate <=> 3-Phospho-D-glycerate (R01518, EC 5.4.2.12). Catalysed by 2,3-bisphosphoglycerate-independent phosphoglycerate mutase: gpmI (SD196_25280).
alpha-D-Glucose 6-phosphate <=> beta-D-Fructose 6-phosphate (R02740, EC 5.3.1.9). Catalysed by glucose-6-phosphate isomerase: pgi.
Toluate <=> cis-1,2-Dihydroxy-4-methylcyclohexa-3,5-diene-1-carboxylate. Toluate + Oxygen + NADPH + H+ <=> cis-1,2-Dihydroxy-4-methylcyclohexa-3,5-diene-1-carboxylate + NADP+ (R05291, EC 1.14.12.-). Catalysed by benzoate/toluate 1,2-dioxygenase subunit alpha: benA; benzoate/toluate 1,2-dioxygenase subunit beta: benB; benzoate/toluate 1,2-dioxygenase reductase component: benC.
cis-1,2-Dihydroxy-4-methylcyclohexa-3,5-diene-1-carboxylate <=> 4-Methylcatechol. cis-1,2-Dihydroxy-4-methylcyclohexa-3,5-diene-1-carboxylate + NADP+ <=> 4-Methylcatechol + CO2 + NADPH + H+ (R05293, EC 1.3.1.67). Catalysed by dihydroxycyclohexadiene carboxylate dehydrogenase: SD196_16130.
Homogentisate <=> 4-Maleylacetoacetate. Homogentisate + Oxygen <=> 4-Maleylacetoacetate (R02519, EC 1.13.11.5). Catalysed by homogentisate 1,2-dioxygenase: hmgA (SD196_15330).
4-Maleylacetoacetate <=> 4-Fumarylacetoacetate (R03181, EC 5.2.1.2). Catalysed by maleylacetoacetate isomerase: maiA (SD196_19765).
4-Hydroxybenzoate <=> Phenol. 4-Hydroxybenzoate <=> Phenol + CO2 (R01238, EC 4.1.1.61). Catalysed by flavin prenyltransferase: ubiX (SD196_04050), SD196_12505.
3,4-Dihydroxybenzoate <=> 3-Carboxy-cis,cis-muconate. 3,4-Dihydroxybenzoate + Oxygen <=> 3-Carboxy-cis,cis-muconate (R01631, EC 1.13.11.3). Catalysed by protocatechuate 3,4-dioxygenase, alpha subunit: pcaG (SD196_15645); protocatechuate 3,4-dioxygenase, beta subunit: pcaH (SD196_15650).
Formate <=> CO2. Formate + NAD+ <=> H+ + CO2 + NADH (R00519, EC 1.17.1.9). Catalysed by formate dehydrogenase major subunit: fdhF (SD196_13295), fdnG (SD196_23860); formate dehydrogenase iron-sulfur subunit: SD196_13300, fdxH (SD196_23855); formate dehydrogenase subunit delta: SD196_13290; formate dehydrogenase subunit gamma: SD196_13305, SD196_23850.
4-Hydroxybenzoate <=> 3,4-Dihydroxybenzoate. 4-Hydroxybenzoate + Oxygen + NADPH + H+ <=> 3,4-Dihydroxybenzoate + NADP+ + H2O (R01298, EC 1.14.13.2). Catalysed by p-hydroxybenzoate 3-monooxygenase: pobA (SD196_15665).
4-Hydroxybenzoate <=> 4-Hydroxybenzoyl-CoA. 4-Hydroxybenzoyl-CoA + H2O <=> 4-Hydroxybenzoate + CoA (R01301, EC 3.1.2.23). Catalysed by 4-hydroxybenzoyl-CoA thioesterase: ybgC (SD196_07810).
Benzoate <=> (1R,6S)-1,6-Dihydroxycyclohexa-2,4-diene-1-carboxylate. Benzoate + NADPH + H+ + Oxygen <=> (1R,6S)-1,6-Dihydroxycyclohexa-2,4-diene-1-carboxylate + NADP+ (R05622, EC 1.14.12.10). Catalysed by benzoate/toluate 1,2-dioxygenase subunit alpha: benA; benzoate/toluate 1,2-dioxygenase subunit beta: benB; benzoate/toluate 1,2-dioxygenase reductase component: benC.
Methylamine <=> Formaldehyde. Methylamine + H2O + 2 Amicyanin <=> Formaldehyde + Ammonia + 2 Reduced amicyanin + 2 H+ (R00606, EC 1.4.9.1). Catalysed by quinohemoprotein amine dehydrogenase: peaA (SD196_15935); methylamine dehydrogenase light chain: SD196_15270; methylamine dehydrogenase heavy chain: SD196_15255.
Formaldehyde <=> Formate. Formaldehyde + NAD+ + H2O <=> Formate + NADH + H+ (R00604, EC 1.2.1.46). Catalysed by glutathione-independent formaldehyde dehydrogenase: fdhA (SD196_26885).
Formaldehyde <=> S-(Hydroxymethyl)glutathione. Glutathione + Formaldehyde <=> S-(Hydroxymethyl)glutathione (R06982, EC 4.4.1.22). Catalysed by S-(hydroxymethyl)glutathione synthase: gfa (SD196_13310).
S-(Hydroxymethyl)glutathione <=> S-Formylglutathione. S-(Hydroxymethyl)glutathione + NAD+ <=> S-Formylglutathione + NADH + H+ (R06983, EC 1.1.1.284). Catalysed by S-(hydroxymethyl)glutathione dehydrogenase / alcohol dehydrogenase: SD196_13165, SD196_13995, SD196_20440.
S-Formylglutathione <=> Formate. S-Formylglutathione + H2O <=> Formate + Glutathione (R00527, EC 3.1.2.12). Catalysed by S-formylglutathione hydrolase: fghA (SD196_20435).
D-Gluconic acid <=> 6-Phospho-D-gluconate. ATP + D-Gluconic acid <=> ADP + 6-Phospho-D-gluconate (R01737, EC 2.7.1.12). Catalysed by gluconokinase: SD196_15345.
D-Gluconic acid <=> 2-Keto-D-gluconic acid. D-Gluconic acid + NADP+ <=> 2-Keto-D-gluconic acid + NADPH + H+ (R01739, EC 1.1.1.215). Catalysed by glyoxylate/hydroxypyruvate/2-ketogluconate reductase: SD196_21855.
L-Aspartate 4-semialdehyde <=> (2S,4S)-4-Hydroxy-2,3,4,5-tetrahydrodipicolinate. L-Aspartate 4-semialdehyde + Pyruvate <=> (2S,4S)-4-Hydroxy-2,3,4,5-tetrahydrodipicolinate + H2O (R10147, EC 4.3.3.7). Catalysed by 4-hydroxy-tetrahydrodipicolinate synthase: dapA (SD196_07890), dapA (SD196_21210).
5-Hydroxyectoine <=> (2S,3S)-2-Acetamido-3-hydroxy-4-aminobutyrate. 5-Hydroxyectoine + H2O <=> (2S,3S)-2-Acetamido-3-hydroxy-4-aminobutyrate (R13638, EC 3.5.4.44). Catalysed by ectoine hydrolase: doeA.
(2S,3S)-2-Acetamido-3-hydroxy-4-aminobutyrate <=> 4-Amino-L-allothreonine. (2S,3S)-2-Acetamido-3-hydroxy-4-aminobutyrate + H2O <=> 4-Amino-L-allothreonine + Acetate (R13639, EC 3.5.1.125). Catalysed by N2-acetyl-L-2,4-diaminobutanoate deacetylase: doeB.
Pimeloyl-CoA <=> 6-Carboxyhex-2-enoyl-CoA. Pimeloyl-CoA + NAD+ <=> 6-Carboxyhex-2-enoyl-CoA + NADH + H+ (R05311, EC 1.3.1.62). Catalysed by pimeloyl-CoA dehydrogenase large subunit: SD196_14030; pimeloyl-CoA dehydrogenase small subunit: SD196_14005.
3-Hydroxypimeloyl-CoA <=> 3-Oxopimeloyl-CoA. 3-Hydroxypimeloyl-CoA + NAD+ <=> 3-Oxopimeloyl-CoA + NADH + H+ (R05305, EC 1.1.1.35). Catalysed by 3-hydroxyacyl-CoA dehydrogenase / enoyl-CoA hydratase / 3-hydroxybutyryl-CoA epimerase: SD196_10570; 3-hydroxyacyl-CoA dehydrogenase / enoyl-CoA hydratase / 3-hydroxybutyryl-CoA epimerase / enoyl-CoA isomerase: fadB; 3-hydroxyacyl-CoA dehydrogenase: SD196_00310, SD196_09445, SD196_14525.
3-Oxopimeloyl-CoA <=> Glutaryl-CoA. 3-Oxopimeloyl-CoA + CoA <=> Glutaryl-CoA + Acetyl-CoA (R05586, EC 2.3.1.16). Catalysed by acetyl-CoA acyltransferase: SD196_09440, SD196_12855, SD196_12885, SD196_14530, SD196_15880, fadA, SD196_19920.
Xanthine <=> Urate. Xanthine + NAD+ + H2O <=> Urate + NADH + H+ (R02103, EC 1.17.1.4). Catalysed by xanthine dehydrogenase small subunit: xdhA (SD196_00800), xdhA (SD196_17850); xanthine dehydrogenase large subunit: xdhB (SD196_00795), xdhB (SD196_17855).
5-Hydroxyisourate <=> 5-Hydroxy-2-oxo-4-ureido-2,5-dihydro-1H-imidazole-5-carboxylate. 5-Hydroxyisourate + H2O <=> 5-Hydroxy-2-oxo-4-ureido-2,5-dihydro-1H-imidazole-5-carboxylate (R06601, EC 3.5.2.17). Catalysed by 5-hydroxyisourate hydrolase: uraH (SD196_17910).
(S)-Allantoin <=> Allantoate. (S)-Allantoin + H2O <=> Allantoate (R02425, EC 3.5.2.5). Catalysed by allantoinase: puuE (SD196_17915).
Urea <=> HCO3- + Ammonia. Urea + 2 H2O <=> HCO3- + 2 Ammonia (R13420, EC 3.5.1.5). Catalysed by urease subunit alpha: ureC (SD196_24095); urease subunit beta: SD196_24090; urease subunit gamma: SD196_24080.
Ammonia <=> L-Glutamine. ATP + L-Glutamate + Ammonia <=> ADP + Orthophosphate + L-Glutamine (R00253, EC 6.3.1.2). Catalysed by glutamine synthetase: SD196_02500, SD196_08710, SD196_11880, SD196_13540, SD196_17565, glnA (SD196_25225), SD196_25940, SD196_25950, SD196_27110.
(S)-Ureidoglycine <=> (S)-Ureidoglycolate. (S)-Ureidoglycine + H2O <=> (S)-Ureidoglycolate + Ammonia (R05554, EC 3.5.3.26). Catalysed by (S)-ureidoglycine aminohydrolase: SD196_09240.
Acrylic acid <=> Propenoyl-CoA. Acetyl-CoA + Acrylic acid <=> Acetate + Propenoyl-CoA (R05509, EC 2.8.3.12). Catalysed by glutaconate CoA-transferase, subunit A: SD196_16105; glutaconate CoA-transferase, subunit B: SD196_16100.
Acrylic acid <=> Acrylamide. Acrylic acid + Ammonia <=> Acrylamide + H2O (R05551, EC 3.5.1.4). Catalysed by amidase: SD196_00820, SD196_01475, SD196_15135, SD196_15965.
3'-Phosphoadenylyl sulfate <=> Adenylyl sulfate. 3'-Phosphoadenylyl sulfate + H2O <=> Adenylyl sulfate + Orthophosphate (R00508, EC 3.1.3.7). Catalysed by 3'(2'), 5'-bisphosphate nucleotidase: cysQ (SD196_01695).
O-Succinyl-L-homoserine + Hydrogen sulfide <=> L-Homocysteine + Succinate (R01288, EC 2.5.1.48, 2.5.1.-). Catalysed by cystathionine gamma-synthase: SD196_12220, SD196_23680; O-succinylhomoserine sulfhydrylase: SD196_19210.
3-Oxoadipate <=> 2-Maleylacetate. 3-Oxoadipate + NAD+ <=> 2-Maleylacetate + NADH + H+ (R02988, EC 1.3.1.32). Catalysed by maleylacetate reductase: SD196_17230.
3-Oxoadipate <=> 2-Maleylacetate. 3-Oxoadipate + NADP+ <=> 2-Maleylacetate + NADPH + H+ (R02989, EC 1.3.1.32). Catalysed by maleylacetate reductase: SD196_17230.
Thiosulfate <=> Sulfite. Thiosulfate + Cyanide ion <=> Sulfite + Thiocyanate (R01931, EC 2.8.1.1). Catalysed by thiosulfate/3-mercaptopyruvate sulfurtransferase: SD196_12365, SD196_20150, rhdA (SD196_24460); thiosulfate sulfurtransferase: glpE (SD196_02590).
Carbamoyl phosphate <=> Ammonia + CO2. ATP + Ammonia + HCO3- <=> ADP + Carbamoyl phosphate + H2O (R00150, EC 2.7.2.2). Catalysed by carbamate kinase: arcC (SD196_25540).
D-Glucose 1-phosphate <=> UDP-glucose. UTP + D-Glucose 1-phosphate <=> Diphosphate + UDP-glucose (R00289, EC 2.7.7.9). Catalysed by UTP--glucose-1-phosphate uridylyltransferase: galU (SD196_11400).
UDP-glucose <=> UDP-glucuronate. UDP-glucose + H2O + 2 NAD+ <=> UDP-glucuronate + 2 NADH + 2 H+ (R00286, EC 1.1.1.22). Catalysed by UDPglucose 6-dehydrogenase: SD196_04825.
O-Phospho-L-serine <=> L-Serine. O-Phospho-L-serine + H2O <=> L-Serine + Orthophosphate (R00582, EC 3.1.3.3). Catalysed by phosphoserine phosphatase: serB (SD196_24485); phosphoserine / homoserine phosphotransferase: thrH (SD196_10670).
(R)-Lactate <=> Pyruvate. (R)-Lactate + NAD+ <=> Pyruvate + NADH + H+ (R00704, EC 1.1.1.28). Catalysed by D-lactate dehydrogenase: SD196_20230.
Ethanol <=> Acetaldehyde. Ethanol + NADP+ <=> Acetaldehyde + NADPH + H+ (R00746, EC 1.1.1.2). Catalysed by alcohol dehydrogenase (NADP+): SD196_14635.
Ethanol <=> Acetaldehyde. Ethanol + NAD+ <=> Acetaldehyde + NADH + H+ (R00754, EC 1.1.1.1). Catalysed by S-(hydroxymethyl)glutathione dehydrogenase / alcohol dehydrogenase: SD196_13165, SD196_13995, SD196_20440; alcohol dehydrogenase, propanol-preferring: adhP (SD196_26760).
D-Fructose 1-phosphate <=> Glycerone phosphate. D-Fructose 1-phosphate <=> Glycerone phosphate + D-Glyceraldehyde (R02568, EC 4.1.2.13). Catalysed by fructose-bisphosphate aldolase, class II: fba.
beta-D-Glucose <=> beta-D-Glucose 6-phosphate. ATP + beta-D-Glucose <=> ADP + beta-D-Glucose 6-phosphate (R01600, EC 2.7.1.2). Catalysed by glucokinase: SD196_19540.
alpha-D-Glucose <=> alpha-D-Glucose 6-phosphate. ATP + alpha-D-Glucose <=> ADP + alpha-D-Glucose 6-phosphate (R01786, EC 2.7.1.2). Catalysed by glucokinase: SD196_19540.
D-Glucose 1-phosphate <=> alpha-D-Glucose 6-phosphate (R00959, EC 5.4.2.2). Catalysed by phosphomannomutase / phosphoglucomutase: SD196_26465.
Butanal <=> Butanoyl-CoA. Butanal + CoA + NAD+ <=> Butanoyl-CoA + NADH + H+ (R01172, EC 1.2.1.10, 1.2.1.87). Catalysed by acetaldehyde/propanal dehydrogenase: SD196_12920.
Butanoyl-CoA <=> Crotonoyl-CoA. Butanoyl-CoA + NAD+ <=> Crotonoyl-CoA + NADH + H+ (R01171, EC 1.3.1.44). Catalysed by enoyl-[acyl-carrier protein] reductase / trans-2-enoyl-CoA reductase (NAD+): fabV (SD196_18490).
Butanoyl-CoA <=> Crotonoyl-CoA. Butanoyl-CoA + FAD <=> FADH2 + Crotonoyl-CoA (R01175, EC 1.3.8.1). Catalysed by butyryl-CoA dehydrogenase: SD196_15835.
Benzoyl phosphate <=> Benzoate. Benzoyl phosphate + H2O <=> Benzoate + Orthophosphate (R01421, EC 3.6.1.7). Catalysed by acylphosphatase: SD196_07730.
Pyridoxamine <=> Pyridoxal. Pyridoxamine + H2O + Oxygen <=> Pyridoxal + Ammonia + Hydrogen peroxide (R01710, EC 1.4.3.5). Catalysed by pyridoxamine 5'-phosphate oxidase: pdxH (SD196_07060).

Name of this pathway: Microbial metabolism in diverse environments - Pseudomonas sp. W03
KEGG pathway pswo01120
